Histidine metabolism in Mycobacterium sp. (strain JDM601)
Subsystem of Path2Models BMID000000140594, a genome-scale metabolic model of Mycobacterium sp. (strain JDM601). It holds 14 reactions and 30 genes.
The model assigns no subsystems; reactions are grouped by the KEGG pathway of their KEGG reaction, so a group may be only a fragment of its pathway. Arrows are two-way because the pipeline did not curate directions.

1. 1-(5-phospho-D-ribosyl)-ATP:diphosphate phospho-alpha-D-ribosyl-transferase, EC 2.4.2.17
   ATP + 5-phosphoribosyl diphosphate ⇌ diphosphate(3-) + 1-(5-phospho-D-ribosyl)-ATP  (intracellular)
   Genes: JDM601_1778 or MetaCyc_GHLX_1809_MONOMER

2. Phosphoribosyl-ATP pyrophosphohydrolase, EC 3.6.1.31
   H(+) + diphosphate(3-) + 1-(5-phosphoribosyl)-5'-AMP ⇌ 1-(5-phospho-D-ribosyl)-ATP + H2O  (intracellular)
   Genes: JDM601_1777 or MetaCyc_GHLX_1808_MONOMER

3. 5-Amino-2-oxopentanoate:2-oxoglutarate aminotransferase, EC 2.6.1.9
   3-(imidazol-4-yl)-2-oxopropyl phosphate(2-) + L-glutamate ⇌ L-histidinol phosphate(1-) + 2-oxoglutarate  (intracellular)
   Genes: JDM601_2146 or JDM601_4050 or MetaCyc_GHLX_2182_MONOMER or MetaCyc_GHLX_4101_MONOMER

4. R00270
   H(+) + H2O + 4-oxoglutaramate ⇌ H(+) + NH4(+) + 2-oxoglutarate  (intracellular)

5. L-Histidinol-phosphate phosphohydrolase, EC 3.1.3.15
   L-histidinol(1+) + phosphate ⇌ L-histidinol phosphate(1-) + H2O  (intracellular)
   Genes: JDM601_2848 or MetaCyc_GHLX_2181_MONOMER

6. D-erythro-1-(Imidazol-4-yl)glycerol 3-phosphate hydro-lyase, EC 4.2.1.19
   3-(imidazol-4-yl)-2-oxopropyl phosphate(2-) + H2O ⇌ D-erythro-1-(imidazol-4-yl)glycerol 3-phosphate(2-)  (intracellular)
   Genes: JDM601_2145 or MetaCyc_GHLX_2181_MONOMER

7. R04558, EC 2.4.2.-, 4.1.3.-
   H(+) + D-erythro-1-(imidazol-4-yl)glycerol 3-phosphate(2-) + 5-amino-1-(5-phospho-D-ribosyl)imidazole-4-carboxamide(2-) + L-glutamate ⇌ 5-[(5-phospho-1-deoxy-D-ribulos-1-ylimino)methylamino]-1-(5-phospho-D-ribosyl)imidazole-4-carboxamide + L-glutamine zwitterion  (intracellular)
   Genes: JDM601_2141 or JDM601_2144 or MetaCyc_GHLX_2180_MONOMER

8. N-(5'-Phospho-D-ribosylformimino)-5-amino-1- (5''-phospho-D-ribosyl)-4-imidazolecarboxamide ketol-isomerase, EC 5.3.1.16
   1-(5-phospho-D-ribosyl)-5-[(5-phospho-D-ribosylamino)methylideneamino]imidazole-4-carboxamide(4-) ⇌ 5-[(5-phospho-1-deoxy-D-ribulos-1-ylimino)methylamino]-1-(5-phospho-D-ribosyl)imidazole-4-carboxamide  (intracellular)
   Genes: JDM601_2143 or MetaCyc_GHLX_2179_MONOMER

9. 1-(5-phospho-D-ribosyl)-AMP 1,6-hydrolase, EC 3.5.4.19
   1-(5-phospho-D-ribosyl)-5-[(5-phospho-D-ribosylamino)methylideneamino]imidazole-4-carboxamide(4-) ⇌ 1-(5-phosphoribosyl)-5'-AMP + H2O  (intracellular)
   Genes: JDM601_2140 or MetaCyc_GHLX_2176_MONOMER

10. R04282
   H(+) + H2O + 4-Imidazolone-5-propanoate ⇌ H(+) + formyl-isoglutamine  (intracellular)

11. 4-imidazolone-5-propanoate amidohydrolase, EC 3.5.2.7
   H(+) + H2O + 4-Imidazolone-5-propanoate ⇌ H(+) + N-formimidoyl-L-glutamate(1-)  (intracellular)
   Genes: MetaCyc_GHLX_3549_MONOMER or MetaCyc_GHLX_3607_MONOMER

12. L-histidinal:NAD+ oxidoreductase, EC 1.1.1.23
   H2O + L-histidinal + NAD(+) ⇌ 2 H(+) + NADH(2-) + L-histidine zwitterion  (intracellular)
   Genes: JDM601_2147 or MetaCyc_GHLX_2183_MONOMER

13. L-Histidinol:NAD+ oxidoreductase, EC 1.1.1.23
   H(+) + NADH(2-) + L-histidinal ⇌ L-histidinol(1+) + NAD(+)  (intracellular)
   Genes: JDM601_2147 or MetaCyc_GHLX_2183_MONOMER

14. Imidazole acetaldehyde:NAD+ oxidoreductase, EC 1.2.1.3
   2 H(+) + NADH(2-) + imidazole-4-acetate ⇌ imidazole-4-acetaldehyde + H2O + NAD(+)  (intracellular)
   Genes: MetaCyc_GHLX_418_MONOMER or MetaCyc_GHLX_1130_MONOMER or MetaCyc_GHLX_2619_MONOMER or MetaCyc_GHLX_3409_MONOMER or MetaCyc_GHLX_3493_MONOMER or MetaCyc_GHLX_3522_MONOMER or MetaCyc_GHLX_3644_MONOMER or MetaCyc_GHLX_3778_MONOMER